Hyphomicrobium-nitrativorans (paromita98/RECONSTRUCTION-OF-GENOME-SCALE-METABOLIC-MODEL): stearate biosynthesis IV
Organism: Hyphomicrobium nitrativorans
82 reactions and 14 genes.

1. Butanoate:CoA ligase (AMP-forming) (rxn00873_c0), EC 6.2.1.3
   ATP + CoA + Butyrate -> H+ + AMP + PPi + Butyryl-CoA  (cytosol)
   Genes: NC_022997_1_2398659_2400329

2. Palmitate:CoA ligase (AMP-forming) (rxn00947_c0), EC 6.2.1.3
   ATP + CoA + Palmitate -> H+ + AMP + PPi + Palmitoyl-CoA  (cytosol)
   Genes: NC_022997_1_2398659_2400329

3. FACOAL140(ISO) (rxn05247_c0), EC 6.2.1.3
   ATP + CoA + fa1 -> AMP + PPi + fa1coa  (cytosol)
   Genes: NC_022997_1_2398659_2400329

4. FACOAL150(anteiso) (rxn05248_c0), EC 6.2.1.3
   ATP + CoA + fa4 -> AMP + PPi + fa4coa  (cytosol)
   Genes: NC_022997_1_2398659_2400329

5. FACOAL150(ISO) (rxn05249_c0), EC 6.2.1.3
   ATP + CoA + fa3 -> AMP + PPi + fa3coa  (cytosol)
   Genes: NC_022997_1_2398659_2400329

6. FACOAL160(ISO) (rxn05250_c0), EC 6.2.1.3
   ATP + CoA + fa6 -> AMP + PPi + fa6coa  (cytosol)
   Genes: NC_022997_1_2398659_2400329

7. FACOAL170(anteiso) (rxn05251_c0), EC 6.2.1.3
   ATP + CoA + fa12 -> AMP + PPi + fa12coa  (cytosol)
   Genes: NC_022997_1_2398659_2400329

8. FACOAL170(ISO) (rxn05252_c0), EC 6.2.1.3
   ATP + CoA + fa11 -> AMP + PPi + fa11coa  (cytosol)
   Genes: NC_022997_1_2398659_2400329

9. (3R)-3-Hydroxybutanoyl-[acyl-carrier-protein] hydro-lyase (rxn05329_c0), EC 4.2.1.59, 4.2.1.58, 4.2.1.60, 4.2.1.61
   (R)-3-Hydroxybutanoyl-[acyl-carrier protein] -> H2O + But-2-enoyl-[acyl-carrier protein]  (cytosol)
   Genes: NC_022997_1_201455_200946

10. 3-hydroxyacyl-[acyl-carrier-protein] dehydratase (n-C4:0) (rxn07981_c0), EC 4.2.1.59, 4.2.1.58, 4.2.1.60, 4.2.1.61
   (R)-3-Hydroxyacyl-[acyl-carrier protein] <-> H2O + But-2-enoyl-[acyl-carrier protein]  (cytosol)
   Genes: NC_022997_1_201455_200946

11. (3R)-3-Hydroxybutanoyl-[acyl-carrier-protein] hydro-lyase (rxn05330_c0), EC 4.2.1.59, 4.2.1.58, 4.2.1.60, 4.2.1.61
   D-3-Hydroxyhexanoyl-[acp] <-> H2O + (2E)-Hexenoyl-[acp]  (cytosol)
   Genes: NC_022997_1_201455_200946 or NC_022997_1_2238849_2237194

12. (3R)-3-Hydroxypalmitoyl-[acyl-carrier-protein] hydro-lyase (rxn05332_c0), EC 4.2.1.59, 4.2.1.58, 4.2.1.60, 4.2.1.61
   R-3-hydroxypalmitoyl-acyl-carrierprotein- <-> H2O + (2E)-Hexadecenoyl-[acp]  (cytosol)
   Genes: NC_022997_1_201455_200946 or NC_022997_1_2238849_2237194

13. (3R)-3-Hydroxybutanoyl-[acyl-carrier-protein] hydro-lyase (rxn05334_c0), EC 4.2.1.59, 4.2.1.58, 4.2.1.60, 4.2.1.61
   (R)-3-Hydroxyoctanoyl-[acyl-carrier protein] -> H2O + (2E)-Octenoyl-[acp]  (cytosol)
   Genes: NC_022997_1_201455_200946 or NC_022997_1_2238849_2237194

14. (3R)-3-Hydroxypalmitoyl-[acyl-carrier-protein] hydro-lyase (rxn05335_c0), EC 4.2.1.59, 4.2.1.58, 4.2.1.60, 4.2.1.61
   HMA <-> H2O + (2E)-Tetradecenoyl-[acp]  (cytosol)
   Genes: NC_022997_1_201455_200946 or NC_022997_1_2238849_2237194

15. (3R)-3-Hydroxypalmitoyl-[acyl-carrier-protein]:NADP+ oxidoreductase (rxn05336_c0), EC 1.1.1.100
   NADP + R-3-hydroxypalmitoyl-acyl-carrierprotein- <-> H+ + NADPH + 3-oxohexadecanoyl-acp  (cytosol)
   Genes: NC_022997_1_2238849_2237194 or NC_022997_1_2357019_2356279

16. (3R)-3-Hydroxyhexanoyl-[acyl-carrier-protein]:NADP+ oxidoreductase (rxn05337_c0), EC 1.1.1.100
   NADP + D-3-Hydroxyhexanoyl-[acp] <-> H+ + NADPH + 3-Oxohexanoyl-[acp]  (cytosol)
   Genes: NC_022997_1_2238849_2237194 or NC_022997_1_2357019_2356279

17. (3R)-3-Hydroxybutanoyl-[acyl-carrier protein]:NADP+ oxidoreductase (rxn05339_c0), EC 1.1.1.100
   NADP + (R)-3-Hydroxybutanoyl-[acyl-carrier protein] <-> H+ + NADPH + Acetoacetyl-ACP  (cytosol)
   Genes: NC_022997_1_2238849_2237194 or NC_022997_1_2357019_2356279

18. (3R)-3-Hydroxydodecanoyl-[acyl-carrier-protein]:NADP+ oxidoreductase (rxn05340_c0), EC 1.1.1.100
   NADP + D-3-Hydroxydodecanoyl-[acp] <-> H+ + NADPH + 3-oxododecanoyl-acp  (cytosol)
   Genes: NC_022997_1_2238849_2237194 or NC_022997_1_2357019_2356279

19. (3R)-3-Hydroxyoctanoyl-[acyl-carrier-protein]:NADP+ oxidoreductase (rxn05341_c0), EC 1.1.1.100
   NADP + (R)-3-Hydroxyoctanoyl-[acyl-carrier protein] <-> H+ + NADPH + 3-oxooctanoyl-acp  (cytosol)
   Genes: NC_022997_1_2238849_2237194 or NC_022997_1_2357019_2356279

20. (3R)-3-Hydroxytetradecanoyl-[acyl-carrier-protein]:NADP+ oxidoreductase (rxn05342_c0), EC 1.1.1.100
   NADP + HMA <-> H+ + NADPH + 3-oxotetradecanoyl-acp  (cytosol)
   Genes: NC_022997_1_2238849_2237194 or NC_022997_1_2357019_2356279

21. Octanoyl-[acyl-carrier protein]:malonyl-[acyl-carrier-protein] C-acyltransferase (decarboxylating) (rxn05343_c0), EC 2.3.1.179, 2.3.1.41
   H+ + Octanoyl-ACP + Malonyl-acyl-carrierprotein- -> CO2 + 3-oxodecanoyl-acp + ACP  (cytosol)
   Genes: NC_022997_1_123013_123939 or NC_022997_1_1534510_1533278 or NC_022997_1_1538141_1536915 or NC_022997_1_200861_199635 or NC_022997_1_2238849_2237194 or NC_022997_1_2355438_2354185 or NC_022997_1_2397655_2396450 or NC_022997_1_3538040_3537075 or NC_022997_1_964286_963027

22. (3R)-3-Hydroxydecanoyl-[acyl-carrier-protein]:NADP+ oxidoreductase (rxn05338_c0), EC 1.1.1.100
   H+ + NADPH + 3-oxodecanoyl-acp -> NADP + (R)-3-Hydroxydecanoyl-[acyl-carrier protein]  (cytosol)
   Genes: NC_022997_1_2238849_2237194 or NC_022997_1_2357019_2356279

23. (3R)-3-Hydroxybutanoyl-[acyl-carrier-protein] hydro-lyase (rxn05333_c0), EC 4.2.1.59, 4.2.1.58, 4.2.1.60, 4.2.1.61
   (R)-3-Hydroxydecanoyl-[acyl-carrier protein] <-> H2O + (2E)-Decenoyl-[acp]  (cytosol)
   Genes: NC_022997_1_201455_200946 or NC_022997_1_2238849_2237194

24. Tetradecanoyl-[acyl-carrier protein]:malonyl-[acyl-carrier-protein] C-acyltransferase (decarboxylating) (rxn05344_c0), EC 2.3.1.179, 2.3.1.41
   H+ + Myristoyl-ACP + Malonyl-acyl-carrierprotein- -> CO2 + 3-oxohexadecanoyl-acp + ACP  (cytosol)
   Genes: NC_022997_1_123013_123939 or NC_022997_1_1534510_1533278 or NC_022997_1_1538141_1536915 or NC_022997_1_200861_199635 or NC_022997_1_2238849_2237194 or NC_022997_1_2355438_2354185 or NC_022997_1_2397655_2396450 or NC_022997_1_3538040_3537075 or NC_022997_1_964286_963027

25. dodecanoyl-[acyl-carrier-protein]:malonyl-[acyl-carrier-protein] C-acyltransferase (decarboxylating) (rxn05345_c0), EC 2.3.1.179, 2.3.1.41
   H+ + Dodecanoyl-ACP + Malonyl-acyl-carrierprotein- -> CO2 + 3-oxotetradecanoyl-acp + ACP  (cytosol)
   Genes: NC_022997_1_123013_123939 or NC_022997_1_1534510_1533278 or NC_022997_1_1538141_1536915 or NC_022997_1_200861_199635 or NC_022997_1_2238849_2237194 or NC_022997_1_2355438_2354185 or NC_022997_1_2397655_2396450 or NC_022997_1_3538040_3537075 or NC_022997_1_964286_963027

26. butyryl-[acyl-carrier protein]:malonyl-[acyl-carrier-protein] C-acyltransferase (decarboxylating) (rxn05346_c0), EC 2.3.1.179, 2.3.1.41
   H+ + Butyryl-ACP + Malonyl-acyl-carrierprotein- -> CO2 + 3-Oxohexanoyl-[acp] + ACP  (cytosol)
   Genes: NC_022997_1_123013_123939 or NC_022997_1_1534510_1533278 or NC_022997_1_1538141_1536915 or NC_022997_1_200861_199635 or NC_022997_1_2238849_2237194 or NC_022997_1_2355438_2354185 or NC_022997_1_2397655_2396450 or NC_022997_1_3538040_3537075 or NC_022997_1_964286_963027

27. Decanoyl-[acyl-carrier protein]:malonyl-[acyl-carrier-protein] C-acyltransferase (decarboxylating) (rxn05348_c0), EC 2.3.1.179, 2.3.1.41
   H+ + Decanoyl-ACP + Malonyl-acyl-carrierprotein- -> CO2 + 3-oxododecanoyl-acp + ACP  (cytosol)
   Genes: NC_022997_1_123013_123939 or NC_022997_1_1534510_1533278 or NC_022997_1_1538141_1536915 or NC_022997_1_200861_199635 or NC_022997_1_2238849_2237194 or NC_022997_1_2355438_2354185 or NC_022997_1_2397655_2396450 or NC_022997_1_3538040_3537075 or NC_022997_1_964286_963027

28. hexanoyl-[acyl-carrier protein]:malonyl-[acyl-carrier-protein] C-acyltransferase (decarboxylating) (rxn05350_c0), EC 2.3.1.179, 2.3.1.41
   H+ + Hexanoyl-ACP + Malonyl-acyl-carrierprotein- -> CO2 + 3-oxooctanoyl-acp + ACP  (cytosol)
   Genes: NC_022997_1_123013_123939 or NC_022997_1_1534510_1533278 or NC_022997_1_1538141_1536915 or NC_022997_1_200861_199635 or NC_022997_1_2238849_2237194 or NC_022997_1_2355438_2354185 or NC_022997_1_2397655_2396450 or NC_022997_1_3538040_3537075 or NC_022997_1_964286_963027

29. Dodecanoyl-[acyl-carrier-protein] hydrolase (rxn06556_c0), EC 3.1.2.21
   H2O + Dodecanoyl-ACP -> H+ + ACP + ddca  (cytosol)
   Genes: NC_022997_1_1657928_1660060 or NC_022997_1_739528_737252

30. acyl-coenzyme A ligase (rxn09452_c0), EC 6.2.1.3
   ATP + CoA + ddca -> H+ + AMP + PPi + Lauroyl-CoA  (cytosol)
   Genes: NC_022997_1_2398659_2400329

31. (3R)-3-Hydroxypalmitoyl-[acyl-carrier protein] hydro-lyase (rxn06698_c0), EC 4.2.1.59, 4.2.1.58, 4.2.1.60, 4.2.1.61
   R-3-hydroxypalmitoyl-acyl-carrierprotein- <-> H2O + 2-Hexadecenoyl-[acyl-carrier protein]  (cytosol)
   Genes: NC_022997_1_201455_200946

32. 3-oxoacyl-[acyl-carrier-protein] synthase (n-C12:1) (rxn07997_c0), EC 2.3.1.179, 2.3.1.41
   H+ + Malonyl-acyl-carrierprotein- + cis-dec-3-enoyl-[acyl-carrier protein] -> CO2 + ACP + 3-oxo-cis-dodec-5-enoyl-[acyl-carrier protein]  (cytosol)
   Genes: NC_022997_1_1534510_1533278 or NC_022997_1_1538141_1536915 or NC_022997_1_200861_199635 or NC_022997_1_2355438_2354185 or NC_022997_1_2397655_2396450 or NC_022997_1_964286_963027

33. 3-oxoacyl-[acyl-carrier-protein] reductase (n-C12:1) (rxn07987_c0), EC 1.1.1.100
   H+ + NADPH + 3-oxo-cis-dodec-5-enoyl-[acyl-carrier protein] <-> NADP + (R)-3-hydroxy-cis-dodec-5-enoyl-[acyl-carrier protein]  (cytosol)
   Genes: NC_022997_1_2357019_2356279

34. 3-hydroxyacyl-[acyl-carrier-protein] dehydratase (n-C12:1) (rxn07976_c0), EC 4.2.1.59, 4.2.1.58, 4.2.1.60, 4.2.1.61
   (R)-3-hydroxy-cis-dodec-5-enoyl-[acyl-carrier protein] -> H2O + trans-3-cis-5-dodecenoyl-[acyl-carrier protein]  (cytosol)
   Genes: NC_022997_1_201455_200946

35. 3-oxoacyl-[acyl-carrier-protein] synthase (n-C14:1) (rxn07998_c0), EC 2.3.1.179, 2.3.1.41
   H+ + Malonyl-acyl-carrierprotein- + cis-dodec-5-enoyl-[acyl-carrier protein] -> CO2 + ACP + 3-oxo-cis-myristol-7-eoyl-[acyl-carrier protein]  (cytosol)
   Genes: NC_022997_1_1534510_1533278 or NC_022997_1_1538141_1536915 or NC_022997_1_200861_199635 or NC_022997_1_2355438_2354185 or NC_022997_1_2397655_2396450 or NC_022997_1_964286_963027

36. 3-oxoacyl-[acyl-carrier-protein] reductase (n-C14:1) (rxn07989_c0), EC 1.1.1.100
   H+ + NADPH + 3-oxo-cis-myristol-7-eoyl-[acyl-carrier protein] <-> NADP + (R)-3-hydroxy-cis-myristol-7-eoyl-[acyl-carrier protein]  (cytosol)
   Genes: NC_022997_1_2357019_2356279

37. 3-hydroxyacyl-[acyl-carrier-protein] dehydratase (n-C14:1) (rxn07977_c0), EC 4.2.1.59, 4.2.1.58, 4.2.1.60, 4.2.1.61
   (R)-3-hydroxy-cis-myristol-7-eoyl-[acyl-carrier protein] -> H2O + trans-3-cis-7-myristoleoyl-[acyl-carrier protein]  (cytosol)
   Genes: NC_022997_1_201455_200946

38. 3-oxoacyl-[acyl-carrier-protein] synthase (n-C16:1) (rxn08000_c0), EC 2.3.1.179, 2.3.1.41
   H+ + Malonyl-acyl-carrierprotein- + Tetradecenoyl-ACP -> CO2 + ACP + 3-oxo-cis-palm-9-eoyl-[acyl-carrier protein]  (cytosol)
   Genes: NC_022997_1_1534510_1533278 or NC_022997_1_1538141_1536915 or NC_022997_1_200861_199635 or NC_022997_1_2355438_2354185 or NC_022997_1_2397655_2396450 or NC_022997_1_964286_963027

39. 3-oxoacyl-[acyl-carrier-protein] reductase (n-C16:1) (rxn07991_c0), EC 1.1.1.100
   H+ + NADPH + 3-oxo-cis-palm-9-eoyl-[acyl-carrier protein] <-> NADP + (R)-3-hydroxy-cis-palm-9-eoyl-[acyl-carrier protein]  (cytosol)
   Genes: NC_022997_1_2357019_2356279

40. 3-hydroxyacyl-[acyl-carrier-protein] dehydratase (n-C16:1) (rxn07978_c0), EC 4.2.1.59, 4.2.1.58, 4.2.1.60, 4.2.1.61
   (R)-3-hydroxy-cis-palm-9-eoyl-[acyl-carrier protein] -> H2O + trans-3-cis-9-palmitoleoyl-[acyl-carrier protein]  (cytosol)
   Genes: NC_022997_1_201455_200946

41. 3-oxoacyl-[acyl-carrier-protein] synthase (n-C18:0) (rxn08001_c0), EC 2.3.1.179, 2.3.1.41
   H+ + Malonyl-acyl-carrierprotein- + Palmitoyl-ACP -> CO2 + ACP + 3-Oxooctadecanoyl-[acyl-carrier protein]  (cytosol)
   Genes: NC_022997_1_1534510_1533278 or NC_022997_1_1538141_1536915 or NC_022997_1_200861_199635 or NC_022997_1_2355438_2354185 or NC_022997_1_2397655_2396450 or NC_022997_1_964286_963027

42. 3-oxoacyl-[acyl-carrier-protein] reductase (n-C18:0) (rxn07992_c0), EC 1.1.1.100
   H+ + NADPH + 3-Oxooctadecanoyl-[acyl-carrier protein] <-> NADP + R-3-Hydroxyoctadecanoyl-acyl-carrierprotein-  (cytosol)
   Genes: NC_022997_1_2357019_2356279

43. 3-hydroxyacyl-[acyl-carrier-protein] dehydratase (n-C18:0) (rxn07979_c0), EC 4.2.1.59, 4.2.1.58, 4.2.1.60, 4.2.1.61
   R-3-Hydroxyoctadecanoyl-acyl-carrierprotein- -> H2O + trans-octadec-2-enoyl-[acyl-carrier protein]  (cytosol)
   Genes: NC_022997_1_201455_200946

44. 3-oxoacyl-[acyl-carrier-protein] synthase (n-C18:1) (rxn08002_c0), EC 2.3.1.179, 2.3.1.41
   H+ + Malonyl-acyl-carrierprotein- + Hexadecenoyl-ACP -> CO2 + ACP + 3-oxo-cis-vacc-11-enoyl-[acyl-carrier protein]  (cytosol)
   Genes: NC_022997_1_1534510_1533278 or NC_022997_1_1538141_1536915 or NC_022997_1_200861_199635 or NC_022997_1_2355438_2354185 or NC_022997_1_2397655_2396450 or NC_022997_1_964286_963027

45. 3-oxoacyl-[acyl-carrier-protein] reductase (n-C18:1) (rxn07993_c0), EC 1.1.1.100
   H+ + NADPH + 3-oxo-cis-vacc-11-enoyl-[acyl-carrier protein] <-> NADP + (R)-3-hydroxy-cis-vacc-11-enoyl-[acyl-carrier protein]  (cytosol)
   Genes: NC_022997_1_2357019_2356279

46. 3-hydroxyacyl-[acyl-carrier-protein] dehydratase (n-C18:1) (rxn07980_c0), EC 4.2.1.59, 4.2.1.58, 4.2.1.60, 4.2.1.61
   (R)-3-hydroxy-cis-vacc-11-enoyl-[acyl-carrier protein] -> H2O + trans-3-cis-11-vacceoyl-[acyl-carrier protein]  (cytosol)
   Genes: NC_022997_1_201455_200946

47. fatty-acyl-ACP hydrolase (rxn08433_c0), EC 3.1.2.14
   H2O + Decanoyl-ACP -> H+ + ACP + Decanoate  (cytosol)

48. fatty-acid--CoA ligase (decanoate), peroxisomal (rxn09453_c0), EC 6.2.1.3
   ATP + CoA + Decanoate -> H+ + AMP + PPi + Decanoyl-CoA  (cytosol)
   Genes: NC_022997_1_2398659_2400329

49. fatty-acyl-ACP hydrolase (rxn08434_c0), EC 3.1.2.14
   H2O + Myristoyl-ACP -> H+ + ACP + Myristic acid  (cytosol)

50. acyl-coenzyme A ligase (rxn05736_c0), EC 6.2.1.3
   ATP + CoA + Myristic acid -> H+ + AMP + PPi + Myristoyl-CoA  (cytosol)
   Genes: NC_022997_1_2398659_2400329

51. fatty-acyl-ACP hydrolase (rxn08438_c0), EC 3.1.2.14
   H2O + Octanoyl-ACP -> H+ + ACP + octanoate  (cytosol)

52. octanoyl-CoA ligase (rxn09444_c0), EC 6.2.1.3
   ATP + CoA + octanoate -> H+ + AMP + PPi + Octanoyl-CoA  (cytosol)
   Genes: NC_022997_1_2398659_2400329

53. fatty-acid-CoA ligase (decanoate transport via vectoral Co-A coupling) (rxn08448_c0), EC 6.2.1.3
   ATP [cytosol] + CoA [cytosol] + H+ [extracellular space] + Decanoate [extracellular space] -> 2 H+ [cytosol] + AMP [cytosol] + PPi [cytosol] + Decanoyl-CoA [cytosol]
   Genes: NC_022997_1_2398659_2400329

54. fatty-acid-CoA ligase (dodecanoate transport via vectoral Co-A coupling) (rxn08449_c0), EC 6.2.1.3
   ATP [cytosol] + CoA [cytosol] + H+ [extracellular space] + ddca [extracellular space] -> 2 H+ [cytosol] + AMP [cytosol] + PPi [cytosol] + Lauroyl-CoA [cytosol]
   Genes: NC_022997_1_2398659_2400329

55. fatty-acid-CoA ligase (tetradecanoate transport via vectoral Co-A coupling) (rxn08450_c0), EC 6.2.1.3
   ATP [cytosol] + CoA [cytosol] + H+ [extracellular space] + Myristic acid [extracellular space] -> 2 H+ [cytosol] + AMP [cytosol] + PPi [cytosol] + Myristoyl-CoA [cytosol]
   Genes: NC_022997_1_2398659_2400329

56. fatty-acid-CoA ligase (tetradecenoate transport via vectoral Co-A coupling) (rxn08451_c0), EC 6.2.1.3
   ATP [cytosol] + CoA [cytosol] + H+ [extracellular space] + tetradecenoate [extracellular space] -> H+ [cytosol] + AMP [cytosol] + PPi [cytosol] + Tetradecenoyl-CoA [cytosol]
   Genes: NC_022997_1_2398659_2400329

57. fatty-acid-CoA ligase (hexadecanoate transport via vectoral Co-A coupling) (rxn08452_c0), EC 6.2.1.3
   ATP [cytosol] + CoA [cytosol] + H+ [extracellular space] + Palmitate [extracellular space] -> 2 H+ [cytosol] + AMP [cytosol] + PPi [cytosol] + Palmitoyl-CoA [cytosol]
   Genes: NC_022997_1_2398659_2400329

58. fatty-acid-CoA ligase (hexadecenoate transport via vectoral Co-A coupling) (rxn08453_c0), EC 6.2.1.3
   ATP [cytosol] + CoA [cytosol] + H+ [extracellular space] + hexadecenoate [extracellular space] -> H+ [cytosol] + AMP [cytosol] + PPi [cytosol] + Hexadecenoyl-CoA [cytosol]
   Genes: NC_022997_1_2398659_2400329

59. fatty-acid-CoA ligase (octadecanoate transport via vectoral Co-A coupling) (rxn08454_c0), EC 6.2.1.3
   ATP [cytosol] + CoA [cytosol] + H+ [extracellular space] + ocdca [extracellular space] -> 2 H+ [cytosol] + AMP [cytosol] + PPi [cytosol] + strcoa [cytosol]
   Genes: NC_022997_1_2398659_2400329

60. fatty-acid-CoA ligase (octadecenoate transport via vectoral Co-A coupling) (rxn08455_c0), EC 6.2.1.3
   ATP [cytosol] + CoA [cytosol] + H+ [extracellular space] + octadecenoate [extracellular space] -> H+ [cytosol] + AMP [cytosol] + PPi [cytosol] + Octadecenoyl-CoA [cytosol]
   Genes: NC_022997_1_2398659_2400329

61. fatty-acid-CoA ligase (hexanoate transport via vectoral Co-A coupling) (rxn08456_c0), EC 6.2.1.3
   ATP [cytosol] + CoA [cytosol] + H+ [extracellular space] + Hexanoate [extracellular space] -> 2 H+ [cytosol] + AMP [cytosol] + PPi [cytosol] + Hexanoyl-CoA [cytosol]
   Genes: NC_022997_1_2398659_2400329

62. fatty-acid-CoA ligase (octanoate transport via vectoral Co-A coupling) (rxn08457_c0), EC 6.2.1.3
   ATP [cytosol] + CoA [cytosol] + H+ [extracellular space] + octanoate [extracellular space] -> 2 H+ [cytosol] + AMP [cytosol] + PPi [cytosol] + Octanoyl-CoA [cytosol]
   Genes: NC_022997_1_2398659_2400329

63. fatty-acid--CoA ligase (octadecynoate) (rxn09447_c0), EC 6.2.1.3
   ATP + CoA + octadecynoate -> AMP + PPi + Octadecynoyl-CoA  (cytosol)
   Genes: NC_022997_1_2398659_2400329

64. fatty-acyl-ACP hydrolase (rxn09456_c0), EC 3.1.2.14
   H2O + Octadecanoyl-ACP -> H+ + ACP + ocdca  (cytosol)

65. acyl-coenzyme A ligase (rxn09449_c0), EC 6.2.1.3
   ATP + CoA + ocdca -> H+ + AMP + PPi + strcoa  (cytosol)
   Genes: NC_022997_1_2398659_2400329

66. fatty-acid--CoA ligase (Iso-C16:1) (rxn10019_c0), EC 6.2.1.3
   ATP + CoA + Fatty acid (Iso-C16:1) <-> H+ + AMP + PPi + Iso-C16:1 CoA  (cytosol)
   Genes: NC_022997_1_2398659_2400329

67. fatty-acid--CoA ligase (anteiso-C17:1) (rxn10020_c0), EC 6.2.1.3
   ATP + CoA + Fatty acid (Anteiso-C17:1) <-> H+ + AMP + PPi + Anteiso-C17:1 CoA  (cytosol)
   Genes: NC_022997_1_2398659_2400329

68. fatty-acid--CoA ligase (Iso-C17:1) (rxn10021_c0), EC 6.2.1.3
   ATP + CoA + Fatty acid (Iso-C17:1) <-> H+ + AMP + PPi + Iso-C17:1 CoA  (cytosol)
   Genes: NC_022997_1_2398659_2400329

69. fatty-acid--CoA ligase (Iso-C14:0) (rxn10404_c0), EC 6.2.1.3
   ATP + CoA + fa1 -> AMP + PPi + Iso-C14:0 CoA  (cytosol)
   Genes: NC_022997_1_2398659_2400329

70. fatty-acid--CoA ligase (anteiso-C15:0) (rxn10405_c0), EC 6.2.1.3
   ATP + CoA + fa4 -> AMP + PPi + Anteiso-C15:0 CoA  (cytosol)
   Genes: NC_022997_1_2398659_2400329

71. fatty-acid--CoA ligase (Iso-C15:0) (rxn10406_c0), EC 6.2.1.3
   ATP + CoA + fa3 -> AMP + PPi + Iso-C15:0 CoA  (cytosol)
   Genes: NC_022997_1_2398659_2400329

72. fatty-acid--CoA ligase (Iso-C16:0) (rxn10407_c0), EC 6.2.1.3
   ATP + CoA + fa6 -> AMP + PPi + Iso-C16:0 CoA  (cytosol)
   Genes: NC_022997_1_2398659_2400329

73. fatty-acid--CoA ligase (Iso-C17:0) (rxn10409_c0), EC 6.2.1.3
   ATP + CoA + fa11 -> AMP + PPi + Iso-C17:0 CoA  (cytosol)
   Genes: NC_022997_1_2398659_2400329

74. acyl coa transferase (c18:1(c9)) (rxn12282_c0), EC 6.2.1.3
   ATP + CoA + Oleate -> H+ + AMP + PPi + cis-octadec-9-enoyl-coa  (cytosol)
   Genes: NC_022997_1_2398659_2400329

75. b-ketoacyl synthetase (Iso-C14:0) (rxn13667_c0), EC 2.3.1.179, 2.3.1.41
   12 H+ + 8 NADPH + 4 Malonyl-acyl-carrierprotein- + Iso-C6:0 ACP -> 4 CO2 + 4 H2O + 8 NADP + 4 ACP + Iso-C14:0 ACP  (cytosol)
   Genes: NC_022997_1_1534510_1533278 or NC_022997_1_1538141_1536915 or NC_022997_1_200861_199635 or NC_022997_1_2355438_2354185 or NC_022997_1_2397655_2396450 or NC_022997_1_964286_963027

76. b-ketoacyl synthetase (Iso-C15:0) (rxn13668_c0), EC 2.3.1.179, 2.3.1.41
   12 H+ + 8 NADPH + 4 Malonyl-acyl-carrierprotein- + Iso-C7:0 ACP -> 4 CO2 + 4 H2O + 8 NADP + 4 ACP + iso-C15:0 ACP  (cytosol)
   Genes: NC_022997_1_1534510_1533278 or NC_022997_1_1538141_1536915 or NC_022997_1_200861_199635 or NC_022997_1_2355438_2354185 or NC_022997_1_2397655_2396450 or NC_022997_1_964286_963027

77. b-ketoacyl synthetase (C15:0) (rxn13669_c0), EC 2.3.1.179, 2.3.1.41
   15 H+ + 10 NADPH + 5 Malonyl-acyl-carrierprotein- + Fatty Acid (n-C5:0 ACP) -> 5 CO2 + 5 H2O + 10 NADP + 5 ACP + pentadecanoyl-ACP (n-C15:0ACP)  (cytosol)
   Genes: NC_022997_1_1534510_1533278 or NC_022997_1_1538141_1536915 or NC_022997_1_200861_199635 or NC_022997_1_2355438_2354185 or NC_022997_1_2397655_2396450 or NC_022997_1_964286_963027

78. b-ketoacyl synthetase (Iso-C16:0) (rxn13671_c0), EC 2.3.1.179, 2.3.1.41
   15 H+ + 10 NADPH + 5 Malonyl-acyl-carrierprotein- + Iso-C6:0 ACP -> 5 CO2 + 5 H2O + 10 NADP + 5 ACP + Iso-C16:0 ACP  (cytosol)
   Genes: NC_022997_1_1534510_1533278 or NC_022997_1_1538141_1536915 or NC_022997_1_200861_199635 or NC_022997_1_2355438_2354185 or NC_022997_1_2397655_2396450 or NC_022997_1_964286_963027

79. b-ketoacyl synthetase (C17:0) (rxn13673_c0), EC 2.3.1.179, 2.3.1.41
   18 H+ + 12 NADPH + 6 Malonyl-acyl-carrierprotein- + Fatty Acid (n-C5:0 ACP) -> 6 CO2 + 6 H2O + 12 NADP + 6 ACP + heptadecanoyl-ACP (n-C17:0ACP)  (cytosol)
   Genes: NC_022997_1_1534510_1533278 or NC_022997_1_1538141_1536915 or NC_022997_1_200861_199635 or NC_022997_1_2355438_2354185 or NC_022997_1_2397655_2396450 or NC_022997_1_964286_963027

80. MALONYL-ACPDECARBOX-RXN (rxn27984_c0), EC 2.3.1.179, 2.3.1.41
   H+ + Malonyl-acyl-carrierprotein- -> CO2 + Acetyl-ACP  (cytosol)
   Genes: NC_022997_1_1534510_1533278 or NC_022997_1_1538141_1536915 or NC_022997_1_200861_199635 or NC_022997_1_2355438_2354185 or NC_022997_1_2397655_2396450 or NC_022997_1_964286_963027

81. Acyl-[acyl-carrier-protein]:malonyl-[acyl-carrier-protein] C-acyltransferase (decarboxylating) (rxn05347_c0), EC 2.3.1.179, 2.3.1.41
   H+ + Malonyl-acyl-carrierprotein- + Acetyl-ACP -> CO2 + Acetoacetyl-ACP + ACP  (cytosol)
   Genes: NC_022997_1_123013_123939 or NC_022997_1_1534510_1533278 or NC_022997_1_1538141_1536915 or NC_022997_1_200861_199635 or NC_022997_1_2238849_2237194 or NC_022997_1_2355438_2354185 or NC_022997_1_2397655_2396450 or NC_022997_1_3538040_3537075 or NC_022997_1_964286_963027

82. RXN-9548 (rxn34724_c0), EC 3.1.2.14
   H2O + Stearoyl-[acyl-carrier protein] -> H+ + ACP + ocdca  (cytosol)